Galactose metabolism in Bifidobacterium bifidum BGN4
Subsystem of BGN4_eu (carrascomj/mmodes), a genome-scale metabolic model of Bifidobacterium bifidum BGN4. It holds 4 reactions and 4 genes.
The model file names no subsystems; reactions are grouped by the subsystem or pathway that their identifiers have in BiGG, VMH, KEGG or MetaCyc, so a group may be only a fragment of its pathway.

1. UTP-glucose-1-phosphate uridylyltransferase (GALU), EC 2.7.7.9
   D-Glucose 1-phosphate + H+ + UTP <-> Diphosphate + UDPglucose  (cytosol)
   Genes: 484020.6.peg.916

2. Raffinose galactohydrolase (RAFGH), EC 3.2.1.22
   H2O + Raffinose -> D-Galactose + Sucrose  (cytosol)
   Genes: 484020.6.peg.1844

3. galactokinase (GALK), EC 2.7.1.6
   ATP + D-Galactose -> ADP + (2R,3R,4S,5R,6R)-3,4,5-trihydroxy-6-(hydroxymethyl)oxan-2-yl phosphate + H+  (cytosol)
   Genes: 484020.6.peg.391

4. galactose-1-phosphate uridylyltransferase (GALT), EC 2.7.7.12
   (2R,3R,4S,5R,6R)-3,4,5-trihydroxy-6-(hydroxymethyl)oxan-2-yl phosphate + H+ + UTP <-> Diphosphate + UDP-D-galactose(2-)  (cytosol)
   Genes: 484020.6.peg.390

Genes: 484020.6.peg.391, 484020.6.peg.390, 484020.6.peg.916, 484020.6.peg.1844